SGB_010 (petemeng/metagenomics-best-practices): menaquinol-7 biosynthesis
Organism: an organism or community that the file does not name
3 reactions and 1 gene.

1. rxn04674, EC 2.1.1.163
   S-Adenosyl-L-methionine + Demethylphylloquinone => H+ + S-Adenosyl-homocysteine + Vitamin K1  (cytosol)
   Genes: SGB_010__k141_19177_104

2. S-adenosylmethione:2-demthylmenaquinole methyltransferase (menaquinone 8), EC 2.1.1.163
   S-Adenosyl-L-methionine + 2-Demethylmenaquinol 8 => H+ + S-Adenosyl-homocysteine + Menaquinol 8  (cytosol)
   Genes: SGB_010__k141_19177_104

3. RXN-9220, EC 2.1.1.163
   S-Adenosyl-L-methionine + 2-[(2E,6E,10E,14E,18E)-3,7,11,15,19,23-hexamethyltetracosa-2,6,10,14,18,22-hexaen-1-yl]naphthalene-1,4-diol => H+ + S-Adenosyl-homocysteine + Menaquinol6  (cytosol)
   Genes: SGB_010__k141_19177_104